Phenylalanine metabolism in Staphylococcus aureus subsp. aureus 11819-97
Subsystem of Path2Models BMID000000142212, a genome-scale metabolic model of Staphylococcus aureus subsp. aureus 11819-97. It holds 6 reactions and 4 genes.
The model assigns no subsystems; reactions are grouped by the KEGG pathway of their KEGG reaction, so a group may be only a fragment of its pathway. Arrows are two-way because the pipeline did not curate directions.

reaction | equation | compartment | EC | gene rule | PMID
MNXR32168_i: L-Phenylalanine:2-oxoglutarate aminotransferase | 2-oxoglutarate + L-phenylalanine ⇌ keto-phenylpyruvate + L-glutamate | intracellular | 2.6.1.1, 2.6.1.24, 2.6.1.42, 2.6.1.5, 2.6.1.57, 2.6.1.58, 2.6.1.60, 2.6.1.7, 2.6.1.9 | MS7_0775 or MS7_2682 | -
MNXR14849_i: D-Phenylalanine:2-oxoglutarate aminotransferase | 2-oxoglutarate + D-phenylalanine zwitterion ⇌ keto-phenylpyruvate + D-glutamate | intracellular | 2.6.1.21 | MS7_1756 | -
MNXR7121_i: L-phenylalanine:NAD+ oxidoreductase (deaminating) | H2O + NAD(+) + L-phenylalanine ⇌ H(+) + NADH(2-) + NH4(+) + keto-phenylpyruvate | intracellular | 1.4.1.20, 1.4.1.9 | MS7_0775 or MS7_2682 | -
MNXR353_i: acetaldehyde:NAD+ oxidoreductase (CoA-acetylating) | H(+) + NADH(2-) + acetyl-CoA(4-) ⇌ CoA + acetaldehyde + NAD(+) | intracellular | 1.2.1.10 | MS7_0142 | -
MNXR10200_i: L-Phenylalanine:oxygen oxidoreductase (deaminating) | H2O + dioxygen + L-phenylalanine ⇌ NH4(+) + keto-phenylpyruvate + hydrogen peroxide | intracellular | 1.4.3.2 | MS7_0775 or MS7_2682 | -
MNXR8072_i: L-phenylalanine:pyruvate aminotransferase | pyruvate + L-phenylalanine ⇌ keto-phenylpyruvate + L-alanine zwitterion | intracellular | 2.6.1.58 | MS7_0775 or MS7_2682 | -